One subsystem of Path2Models BMID000000141502, a genome-scale metabolic model of Escherichia coli O139:H28 (strain E24377A / ETEC): 95 reactions and 99 genes.
The model assigns no subsystems; reactions are grouped by the KEGG pathway of their KEGG reaction, so a group may be only a fragment of its pathway. Arrows are two-way because the pipeline did not curate directions.

1. ATP:UMP phosphotransferase, EC 2.7.4.14, 2.7.4.22, 2.7.4.25, 2.7.4.4
   UDP + ADP <=> ATP + UMP(2-)  (intracellular)
   Genes: EcE24377A_0175 or EcE24377A_1007 or MetaCyc_GH7P_173_MONOMER or MetaCyc_GH7P_1000_MONOMER

2. UMP:diphosphate phospho-alpha-D-ribosyltransferase, EC 2.4.2.9
   uracil + 5-phosphoribosyl diphosphate <=> diphosphate(3-) + UMP(2-)  (intracellular)
   Genes: EcE24377A_2781 or MetaCyc_GH7P_2762_MONOMER

3. Orotidine-5'-phosphate:diphosphate phospho-alpha-D-ribosyl-transferase, EC 2.4.2.10
   orotate + 5-phosphoribosyl diphosphate <=> diphosphate(3-) + orotidine 5'-phosphate(3-)  (intracellular)
   Genes: EcE24377A_4143 or MetaCyc_GH7P_4120_MONOMER

4. orotidine-5'-phosphate carboxy-lyase (UMP-forming), EC 4.1.1.23
   H(+) + orotidine 5'-phosphate(3-) <=> CO(2) + UMP(2-)  (intracellular)
   Genes: EcE24377A_1484 or MetaCyc_GH7P_1472_MONOMER

5. N-Carbamoyl-beta-alanine amidohydrolase, EC 3.5.1.6
   2 H(+) + H2O + N-carbamoyl-beta-alaninate <=> CO(2) + beta-alanine zwitterion + NH4(+)  (intracellular)

6. CTP aminohydrolase, EC 3.5.4.13
   H(+) + H2O + CTP(3-) <=> UTP (3-) + NH4(+)  (intracellular)
   Genes: EcE24377A_2358

7. UTP:ammonia ligase (ADP-forming), EC 6.3.4.2
   2 H(+) + CTP(3-) + ADP + phosphate <=> UTP (3-) + NH4(+) + ATP  (intracellular)
   Genes: EcE24377A_3084

8. Cytidine aminohydrolase, EC 3.5.4.5
   H(+) + H2O + cytidine <=> NH4(+) + uridine  (intracellular)
   Genes: EcE24377A_2438 or MetaCyc_GH7P_2421_MONOMER

9. Cytosine aminohydrolase, EC 3.5.4.1
   H(+) + H2O + cytosine <=> NH4(+) + uracil  (intracellular)
   Genes: EcE24377A_0361 or MetaCyc_GH7P_359_MONOMER

10. dCTP aminohydrolase, EC 3.5.4.13, 3.5.4.14
   H(+) + H2O + dCTP(3-) <=> NH4(+) + dUTP(3-)  (intracellular)
   Genes: EcE24377A_2358 or MetaCyc_GH7P_2342_MONOMER

11. dUTP:uridine 5'-phosphotransferase, EC 2.7.1.48
   2 H(+) + dUDP + UMP(2-) <=> uridine + dUTP(3-)  (intracellular)
   Genes: EcE24377A_2359

12. dUTP:cytidine 5'-phosphotransferase, EC 2.7.1.48
   2 H(+) + CMP + dUDP <=> cytidine + dUTP(3-)  (intracellular)
   Genes: EcE24377A_2359

13. ATP:cytidine 5'-phosphotransferase, EC 2.7.1.-, 2.7.1.48, 2.7.1.76
   H(+) + CMP + ADP <=> ATP + cytidine  (intracellular)
   Genes: EcE24377A_2359

14. UTP:cytidine 5'-phosphotransferase, EC 2.7.1.48
   2 H(+) + UDP + CMP <=> UTP (3-) + cytidine  (intracellular)
   Genes: EcE24377A_2359

15. GTP:cytidine 5'-phosphotransferase, EC 2.7.1.-, 2.7.1.48
   H(+) + cytidine + GTP <=> H(+) + GDP(2-) + CMP  (intracellular)
   Genes: EcE24377A_2359

16. GTP:uridine 5'-phosphotransferase, EC 2.7.1.48
   H(+) + uridine + GTP <=> H(+) + GDP(2-) + UMP(2-)  (intracellular)
   Genes: EcE24377A_2359 or MetaCyc_GH7P_3805_MONOMER or MetaCyc_GH7P_2343_MONOMER

17. ATP:uridine 5'-phosphotransferase, EC 2.7.1.48
   H(+) + ADP + UMP(2-) <=> uridine + ATP  (intracellular)
   Genes: EcE24377A_2359 or MetaCyc_GH7P_3805_MONOMER or MetaCyc_GH7P_2343_MONOMER

18. UTP:uridine 5'-phosphotransferase, EC 2.7.1.48
   2 H(+) + UDP + UMP(2-) <=> UTP (3-) + uridine  (intracellular)
   Genes: EcE24377A_2359

19. ITP:uridine 5'-phosphotransferase, EC 2.7.1.48
   2 H(+) + UMP(2-) + IDP <=> uridine + ITP(3-)  (intracellular)
   Genes: EcE24377A_2359

20. ITP:cytidine 5'-phosphotransferase, EC 2.7.1.48
   2 H(+) + CMP + IDP <=> cytidine + ITP(3-)  (intracellular)
   Genes: EcE24377A_2359

21. dATP:cytidine 5'-phosphotransferase, EC 2.7.1.48
   H(+) + CMP + dADP <=> dATP + cytidine  (intracellular)
   Genes: EcE24377A_2359

22. dGTP:cytidine 5'-phosphotransferase, EC 2.7.1.48
   2 H(+) + CMP + dGDP <=> cytidine + dGTP(3-)  (intracellular)
   Genes: EcE24377A_2359

23. dTTP:cytidine 5'-phosphotransferase, EC 2.7.1.48
   2 H(+) + dTDP + CMP <=> cytidine + dTTP(3-)  (intracellular)
   Genes: EcE24377A_2359

24. dCTP:cytidine 5'-phosphotransferase, EC 2.7.1.48
   2 H(+) + CMP + dCDP <=> cytidine + dCTP(3-)  (intracellular)
   Genes: EcE24377A_2359

25. Cytidine-5'-monophosphate phosphohydrolase, EC 3.1.3.1, 3.1.3.2, 3.1.3.5
   H2O + CMP <=> cytidine + phosphate  (intracellular)
   Genes: EcE24377A_0519 or EcE24377A_2584 or EcE24377A_3045 or EcE24377A_4970

26. Cytidine ribohydrolase, EC 3.2.2.1, 3.2.2.3, 3.2.2.8
   H2O + cytidine <=> beta-D-ribose + cytosine  (intracellular)
   Genes: EcE24377A_2459

27. Cytidine:orthophosphate alpha-D-ribosyltransferase, EC 2.4.2.2
   cytidine + phosphate <=> alpha-D-ribose 1-phosphate(2-) + cytosine  (intracellular)
   Genes: EcE24377A_2459

28. Uridine:phosphate alpha-D-ribosyltransferase, EC 2.4.2.2, 2.4.2.3
   uridine + phosphate <=> uracil + alpha-D-ribose 1-phosphate(2-)  (intracellular)
   Genes: EcE24377A_4352 or MetaCyc_GH7P_4330_MONOMER

29. deoxyuridine:orthophosphate 2-deoxy-D-ribosyltransferase, EC 2.4.2.1, 2.4.2.2, 2.4.2.23, 2.4.2.4
   2'-deoxyuridine + phosphate <=> uracil + 2-deoxy-alpha-D-ribose 1-phosphate(2-)  (intracellular)
   Genes: EcE24377A_4983 or EcE24377A_4981 or MetaCyc_GH7P_4960_MONOMER

30. thymidine:phosphate deoxy-alpha-D-ribosyltransferase, EC 2.4.2.2, 2.4.2.4
   thymidine + phosphate <=> thymine + 2-deoxy-alpha-D-ribose 1-phosphate(2-)  (intracellular)
   Genes: EcE24377A_4981 or MetaCyc_GH7P_4960_MONOMER

31. 5-Methylcytosine aminohydrolase, EC 3.5.4.1
   H(+) + H2O + 5-methylcytosine <=> NH4(+) + thymine  (intracellular)
   Genes: EcE24377A_0361

32. Deoxycytidine aminohydrolase, EC 3.5.4.14, 3.5.4.5
   H(+) + H2O + 2'-deoxycytidine <=> NH4(+) + 2'-deoxyuridine  (intracellular)
   Genes: EcE24377A_2438 or MetaCyc_GH7P_2421_MONOMER

33. ATP:deoxyuridine 5'-phosphotransferase, EC 2.7.1.21, 2.7.1.76
   H(+) + dUMP + ADP <=> ATP + 2'-deoxyuridine  (intracellular)
   Genes: EcE24377A_1387 or MetaCyc_GH7P_1377_MONOMER

34. R09983, EC 3.5.1.-
   H(+) + H2O + (Z)-3-aminoacrylate <=> NH4(+) + 3-oxopropanoate  (intracellular)
   Genes: EcE24377A_1127

35. 3-hydroxypropionate:NADP+ oxidoreductase, EC 1.1.1.-, 1.1.1.298
   H(+) + 3-oxopropanoate + NADPH <=> NADP(+) + 3-hydroxypropanoate  (intracellular)
   Genes: EcE24377A_1748 or EcE24377A_1126 or MetaCyc_GH7P_1117_MONOMER

36. NADPH:oxidized-thioredoxin oxidoreductase, EC 1.6.4.5, 1.8.1.9
   H(+) + thioredoxin disulfide + NADPH <=> thioredoxin + NADP(+)  (intracellular)
   Genes: EcE24377A_0962 or MetaCyc_GH7P_956_MONOMER

37. 5,6-Dihydrouracil:NADP+ oxidoreductase, EC 1.3.1.1, 1.3.1.2
   H(+) + uracil + NADPH <=> NADP(+) + 5,6-dihydrouracil  (intracellular)

38. 5,6-Dihydrouracil amidohydrolase, EC 3.5.2.2
   H2O + 5,6-dihydrouracil <=> H(+) + N-carbamoyl-beta-alaninate  (intracellular)
   Genes: EcE24377A_3198 or MetaCyc_GH7P_3181_MONOMER

39. 5,6-Dihydrouracil:NAD+ oxidoreductase, EC 1.3.1.1
   H(+) + NADH(2-) + uracil <=> 5,6-dihydrouracil + NAD(+)  (intracellular)
   Genes: MetaCyc_GH7P_2425_MONOMER

40. (S)-dihydroorotate:NAD+ oxidoreductase, EC 1.3.1.14, 1.3.3.2, 1.3.99.11
   H(+) + NADH(2-) + orotate <=> (S)-dihydroorotate + NAD(+)  (intracellular)
   Genes: EcE24377A_1060

41. (S)-dihydroorotate amidohydrolase, EC 3.5.2.3
   H2O + (S)-dihydroorotate <=> H(+) + N-carbamoyl-L-aspartate(2-)  (intracellular)
   Genes: EcE24377A_1185 or MetaCyc_GH7P_1176_MONOMER

42. carbamoyl-phosphate:L-aspartate carbamoyltransferase, EC 2.1.3.2
   H(+) + N-carbamoyl-L-aspartate(2-) + phosphate <=> carbamoyl phosphate(2-) + L-aspartate(1-)  (intracellular)
   Genes: EcE24377A_4817 or EcE24377A_4818 or MetaCyc_GH7P_3178_MONOMER or MetaCyc_GH7P_4798_MONOMER or MetaCyc_GH7P_4799_MONOMER

43. hydrogen-carbonate:L-glutamine amido-ligase (ADP-forming, carbamate-phosphorylating), EC 6.3.5.5
   H2O + 2 ATP + L-glutamine zwitterion + bicarbonate <=> 2 H(+) + carbamoyl phosphate(2-) + 2 ADP + L-glutamate + phosphate  (intracellular)
   Genes: EcE24377A_0033 or EcE24377A_0034 or MetaCyc_GH7P_33_MONOMER or MetaCyc_GH7P_34_MONOMER

44. UTP:L-glutamine amido-ligase (ADP-forming), EC 6.3.4.2
   2 H(+) + CTP(3-) + ADP + L-glutamate + phosphate <=> UTP (3-) + H2O + ATP + L-glutamine zwitterion  (intracellular)
   Genes: EcE24377A_3084 or MetaCyc_GH7P_3067_MONOMER

45. UTP:RNA uridylyltransferase, EC 2.7.7.48, 2.7.7.52, 2.7.7.6
   diphosphate(3-) + A 3'-phosphopolynucleotide <=> UTP (3-) + A 3'-phosphopolynucleotide  (intracellular)
   Genes: EcE24377A_3778 or EcE24377A_4152 or EcE24377A_4528 or EcE24377A_4529

46. polyribonucleotide:phosphate uridylyltransferase, EC 2.7.7.8
   UDP + A 3'-phosphopolynucleotide <=> A 3'-phosphopolynucleotide + phosphate  (intracellular)
   Genes: EcE24377A_3647

47. CTP:RNA cytidylyltransferase (DNA-directed), EC 2.7.7.48, 2.7.7.6
   A 3'-phosphopolynucleotide + CTP(3-) <=> diphosphate(3-) + A 3'-phosphopolynucleotide  (intracellular)
   Genes: EcE24377A_3778 or EcE24377A_4152 or EcE24377A_4528 or EcE24377A_4529

48. polyribonucleotide:phosphate cytidylyltransferase, EC 2.7.7.8
   CDP + A 3'-phosphopolynucleotide <=> A 3'-phosphopolynucleotide + phosphate  (intracellular)
   Genes: EcE24377A_3647

49. Deoxycytidine triphosphate:DNA deoxynucleotidyltransferase (DNA-directed), EC 2.7.7.7
   diphosphate(3-) + DNA <=> dCTP(3-) + DNA  (intracellular)
   Genes: EcE24377A_0188 or EcE24377A_0221 or EcE24377A_0507 or EcE24377A_0666 or EcE24377A_1220 or EcE24377A_2071 or EcE24377A_4211 or EcE24377A_4382 or EcE24377A_4830 or EcE24377A_4967

50. dCTP:uridine 5'-phosphotransferase, EC 2.7.1.48
   2 H(+) + dCDP + UMP(2-) <=> uridine + dCTP(3-)  (intracellular)
   Genes: EcE24377A_2359

51. 2'-Deoxyuridine 5'-triphosphate:oxydized-thioredoxin 2'-oxidoreductase, EC 1.17.4.2
   thioredoxin + CTP(3-) <=> thioredoxin disulfide + H2O + dCTP(3-)  (intracellular)
   Genes: EcE24377A_4809

52. ATP:dCDP phosphotransferase, EC 2.7.4.6
   H(+) + ATP + dCDP <=> dCTP(3-) + ADP  (intracellular)
   Genes: EcE24377A_2802 or MetaCyc_GH7P_2783_MONOMER

53. 2'-Deoxyuridine 5'-diphosphate:oxidized-thioredoxin 2'-oxidoreductase, EC 1.17.4.1
   thioredoxin + UDP <=> thioredoxin disulfide + H2O + dUDP  (intracellular)
   Genes: EcE24377A_2531 or EcE24377A_2532 or EcE24377A_2956 or EcE24377A_2957 or MetaCyc_GH7P_2513_MONOMER or MetaCyc_GH7P_2514_MONOMER or MetaCyc_GH7P_2940_MONOMER or MetaCyc_GH7P_2941_MONOMER

54. ATP:dUDP phosphotransferase, EC 2.7.4.6
   H(+) + ATP + dUDP <=> dUTP(3-) + ADP  (intracellular)
   Genes: EcE24377A_2802 or MetaCyc_GH7P_2783_MONOMER

55. 2'-Deoxyuridine 5'-triphosphate:oxydized-thioredoxin 2'-oxidoreductase, EC 1.17.4.2
   thioredoxin disulfide + H2O + dUTP(3-) <=> UTP (3-) + thioredoxin  (intracellular)
   Genes: EcE24377A_4809

56. 2'-Deoxycytidine diphosphate:oxidized-thioredoxin 2'-oxidoreductase, EC 1.17.4.1
   thioredoxin + CDP <=> thioredoxin disulfide + H2O + dCDP  (intracellular)
   Genes: EcE24377A_2531 or EcE24377A_2532 or EcE24377A_2956 or EcE24377A_2957

57. ATP:dCMP phosphotransferase, EC 2.7.4.14, 2.7.4.25, 2.7.4.-
   dCDP + ADP <=> dCMP(2-) + ATP  (intracellular)
   Genes: EcE24377A_1007 or MetaCyc_GH7P_1000_MONOMER

58. 2'-Deoxycytidine 5'-monophosphate phosphohydrolase, EC 3.1.3.-, 3.1.3.5
   H2O + dCMP(2-) <=> 2'-deoxycytidine + phosphate  (intracellular)
   Genes: EcE24377A_0519 or EcE24377A_2584 or EcE24377A_3045 or EcE24377A_4970

59. dCDP nucleotidohydrolase, EC 3.6.1.12, 3.6.1.15, 3.6.1.19, 3.6.1.6, 3.6.1.9
   H2O + dCDP <=> H(+) + dCMP(2-) + phosphate  (intracellular)
   Genes: EcE24377A_1007

60. ATP:UDP phosphotransferase, EC 2.7.4.6
   H(+) + UDP + ATP <=> UTP (3-) + ADP  (intracellular)
   Genes: EcE24377A_2802

61. Uridine triphosphate pyrophosphohydrolase, EC 3.1.3.31, 3.1.4.1, 3.6.1.19, 3.6.1.23, 3.6.1.8, 3.6.1.9
   H(+) + diphosphate(3-) + UMP(2-) <=> UTP (3-) + H2O  (intracellular)
   Genes: EcE24377A_3085 or EcE24377A_3298

62. UTP phosphohydrolase, EC 3.1.3.31, 3.1.3.8, 3.6.1.15, 3.6.1.28, 3.6.1.3, 3.6.1.39, 3.6.1.5, 3.6.1.6, 3.6.1.9, 3.6.3.44, 3.6.4.1, 3.6.4.12, 3.6.4.13, 3.6.4.2, 3.6.4.8, 3.6.4.9
   H(+) + H(+) + UDP + phosphate <=> UTP (3-) + H2O  (intracellular)

63. dUTP nucleotidohydrolase, EC 3.6.1.19, 3.6.1.23
   H2O + dUTP(3-) <=> H(+) + diphosphate(3-) + dUMP  (intracellular)
   Genes: EcE24377A_4141 or EcE24377A_3298 or MetaCyc_GH7P_4118_MONOMER

64. ATP:dUMP phosphotransferase, EC 2.7.4.14, 2.7.4.22, 2.7.4.25, 2.7.4.4, 2.7.4.9, 2.7.4.-
   dUDP + ADP <=> dUMP + ATP  (intracellular)
   Genes: EcE24377A_1219

65. 5,10-Methylenetetrahydrofolate:dUMP C-methyltransferase, EC 2.1.1.45
   (6R)-5,10-methylenetetrahydrofolate + dUMP <=> dTMP + dihydrofolate(2-)  (intracellular)
   Genes: EcE24377A_3147 or MetaCyc_GH7P_3130_MONOMER

66. ATP:dTMP phosphotransferase, EC 2.7.4.12, 2.7.4.9
   dTDP + ADP <=> dTMP + ATP  (intracellular)
   Genes: EcE24377A_1219 or MetaCyc_GH7P_1210_MONOMER

67. Thymidylate 5'-phosphohydrolase, EC 3.1.3.35, 3.1.3.5
   H2O + dTMP <=> thymidine + phosphate  (intracellular)
   Genes: EcE24377A_0519 or EcE24377A_2584 or EcE24377A_3045 or EcE24377A_4970

68. ATP:thymidine 5'-phosphotransferase, EC 2.7.1.21
   H(+) + dTMP + ADP <=> ATP + thymidine  (intracellular)
   Genes: EcE24377A_1387 or MetaCyc_GH7P_1377_MONOMER

69. deoxythymidine triphosphate:DNA deoxynucleotidyltransferase (DNA-directed), EC 2.7.7.7
   diphosphate(3-) + DNA <=> dTTP(3-) + DNA  (intracellular)
   Genes: EcE24377A_0188 or EcE24377A_0221 or EcE24377A_0507 or EcE24377A_0666 or EcE24377A_1220 or EcE24377A_2071 or EcE24377A_4211 or EcE24377A_4382 or EcE24377A_4830 or EcE24377A_4967

70. dTTP:uridine 5'-phosphotransferase, EC 2.7.1.48
   2 H(+) + dTDP + UMP(2-) <=> uridine + dTTP(3-)  (intracellular)
   Genes: EcE24377A_2359

71. ATP:dTDP phosphotransferase, EC 2.7.4.6
   H(+) + dTDP + ATP <=> dTTP(3-) + ADP  (intracellular)
   Genes: EcE24377A_2802 or MetaCyc_GH7P_2783_MONOMER

72. dATP:uridine 5'-phosphotransferase, EC 2.7.1.48
   H(+) + dADP + UMP(2-) <=> dATP + uridine  (intracellular)
   Genes: EcE24377A_2359

73. dGTP:uridine 5'-phosphotransferase, EC 2.7.1.48
   2 H(+) + dGDP + UMP(2-) <=> uridine + dGTP(3-)  (intracellular)
   Genes: EcE24377A_2359

74. Uridine 5'-monophosphate phosphohydrolase, EC 3.1.3.1, 3.1.3.2, 3.1.3.25, 3.1.3.31, 3.1.3.5, 3.1.4.16
   H2O + UMP(2-) <=> uridine + phosphate  (intracellular)
   Genes: EcE24377A_0519 or EcE24377A_2584 or EcE24377A_3045 or EcE24377A_4970

75. CTP diphosphohydrolase (diphosphate-forming), EC 3.6.1.-, 3.6.1.19, 3.6.1.8
   H2O + CTP(3-) <=> H(+) + diphosphate(3-) + CMP  (intracellular)
   Genes: EcE24377A_3085 or MetaCyc_GH7P_1967_MONOMER

76. (S)-dihydroorotate:fumarate oxidoreductase, EC 1.3.98.1
   orotate + succinate(2-) <=> (S)-dihydroorotate + fumarate(2-)  (intracellular)
   Genes: EcE24377A_1060 or MetaCyc_GH7P_1052_MONOMER

77. (S)-dihydroorotate:quinone oxidoreductase, EC 1.3.5.2
   orotate + a quinol <=> a quinone + (S)-dihydroorotate  (intracellular)
   Genes: EcE24377A_1060

78. 5,6-Dihydrothymine:NAD+ oxidoreductase, EC 1.3.1.1
   H(+) + NADH(2-) + thymine <=> 5,6-dihydrothymine + NAD(+)  (intracellular)
   Genes: MetaCyc_GH7P_2425_MONOMER

79. 5,6-Dihydrothymine amidohydrolase, EC 3.5.2.2
   H2O + 5,6-dihydrothymine <=> H(+) + 3-ureido-isobutyrate  (intracellular)
   Genes: EcE24377A_3198 or MetaCyc_GH7P_3181_MONOMER

80. 5,6-Dihydrothymine:NADP+ oxidoreductase, EC 1.3.1.2
   H(+) + thymine + NADPH <=> NADP(+) + 5,6-dihydrothymine  (intracellular)
   Genes: MetaCyc_GH7P_2425_MONOMER

81. R09981
   H2O + (Z)-3-ureidoacrylate + NAD(+) <=> NADH(2-) + (Z)-3-ureidoacrylate peracid  (intracellular)

82. uracil,FMNH2:oxygen oxidoreductase (uracil hydroxylating, ring-opening), EC 1.14.99.46
   H(+) + (Z)-3-ureidoacrylate peracid + flavin mononucleotide <=> uracil + FMNH2 + dioxygen  (intracellular)
   Genes: EcE24377A_1125 or EcE24377A_1130 or MetaCyc_GH7P_1121_MONOMER

83. uracil hydro-lyase (adding D-ribose 5-phosphate;pseudouridine-5'-phosphate-forming), EC 3.2.-.-, 4.2.1.70
   H2O + pseudouridine 5'-phosphate(2-) <=> uracil + D-ribose 5-phosphate  (intracellular)
   Genes: EcE24377A_2462

84. (Z)-3-ureidoacrylate-peracid amidohydrolase, EC 3.5.1.-, 3.5.1.110
   H2O + (Z)-3-ureidoacrylate peracid <=> H(+) + (Z)-3-aminoperacrylic acid + carbamate  (intracellular)
   Genes: EcE24377A_1129 or MetaCyc_GH7P_1120_MONOMER

85. R09982
   (Z)-3-aminoperacrylic acid <=> (Z)-3-aminoacrylate  (intracellular)
   Genes: EcE24377A_1128

86. Ureidoacrylate amidohydrolase, EC 3.5.1.110
   H2O + (Z)-3-ureidoacrylate <=> H(+) + (Z)-3-aminoacrylate + carbamate  (intracellular)
   Genes: EcE24377A_1129

87. UDP-glucose glucophosphohydrolase, EC 3.6.1.45, 3.6.1.8, 3.6.1.9
   H2O + UDP-D-glucose(2-) <=> 2 H(+) + UMP(2-) + alpha-D-glucose 1-phosphate(2-)  (intracellular)
   Genes: EcE24377A_3085

88. UDP phosphohydrolase, EC 3.1.3.31, 3.6.1.15, 3.6.1.22, 3.6.1.42, 3.6.1.5, 3.6.1.6, 3.6.1.9, 3.6.4.9
   UDP + H2O <=> H(+) + UMP(2-) + phosphate  (intracellular)

89. ATP:pseudouridine 5'-phosphotransferase, EC 2.7.1.83
   H(+) + pseudouridine 5'-phosphate(2-) + ADP <=> ATP + pseudouridine  (intracellular)
   Genes: EcE24377A_2463

90. 2',3'-Cyclic UMP 3'-nucleotidohydrolase, EC 3.1.4.16
   H2O + 2',3'-cyclic UMP <=> H(+) + 3'-UMP  (intracellular)
   Genes: EcE24377A_4783

91. 2',3'-Cyclic CMP 3'-nucleotidohydrolase, EC 3.1.4.16
   H2O + 2',3'-cyclic CMP <=> H(+) + 3'-CMP  (intracellular)
   Genes: EcE24377A_4783

92. ATP:CDP phosphotransferase, EC 2.7.4.3, 2.7.4.6
   H(+) + CDP + ATP <=> CTP(3-) + ADP  (intracellular)
   Genes: EcE24377A_2802 or MetaCyc_GH7P_2783_MONOMER

93. CTP phosphohydrolase, EC 3.1.3.2, 3.1.3.8, 3.1.4.16, 3.1.4.37, 3.6.1.15, 3.6.1.28, 3.6.1.3, 3.6.1.5, 3.6.1.6, 3.6.1.9, 3.6.3.44, 3.6.4.1, 3.6.4.12, 3.6.4.13, 3.6.4.2, 3.6.4.8, 3.6.4.9
   H2O + CTP(3-) <=> H(+) + CDP + phosphate  (intracellular)

94. ATP:CMP phosphotransferase, EC 2.7.4.14, 2.7.4.25, 2.7.4.3
   CDP + ADP <=> ATP + CMP  (intracellular)
   Genes: EcE24377A_1007 or MetaCyc_GH7P_1000_MONOMER

95. CDP phosphohydrolase, EC 3.1.3.2, 3.1.3.31, 3.1.4.16, 3.1.4.37, 3.6.1.15, 3.6.1.5, 3.6.1.6, 3.6.1.9, 3.6.4.9
   H2O + CDP <=> H(+) + CMP + phosphate  (intracellular)

Genes: EcE24377A_2531, EcE24377A_2532, EcE24377A_2956, EcE24377A_2957, MetaCyc_GH7P_2513_MONOMER, MetaCyc_GH7P_2514_MONOMER, MetaCyc_GH7P_2940_MONOMER, MetaCyc_GH7P_2941_MONOMER, EcE24377A_0175, EcE24377A_1007, MetaCyc_GH7P_173_MONOMER, MetaCyc_GH7P_1000_MONOMER, EcE24377A_0033, EcE24377A_0034, MetaCyc_GH7P_33_MONOMER, MetaCyc_GH7P_34_MONOMER, EcE24377A_4817, EcE24377A_4818, MetaCyc_GH7P_3178_MONOMER, MetaCyc_GH7P_4798_MONOMER, MetaCyc_GH7P_4799_MONOMER, EcE24377A_1185, MetaCyc_GH7P_1176_MONOMER, EcE24377A_1060, MetaCyc_GH7P_1052_MONOMER, EcE24377A_4143, MetaCyc_GH7P_4120_MONOMER, EcE24377A_3647, EcE24377A_3778, EcE24377A_4152, EcE24377A_4528, EcE24377A_4529, EcE24377A_2802, EcE24377A_2358, EcE24377A_3084, MetaCyc_GH7P_3067_MONOMER, EcE24377A_2781, MetaCyc_GH7P_2762_MONOMER, EcE24377A_2359, MetaCyc_GH7P_3805_MONOMER, MetaCyc_GH7P_2343_MONOMER, EcE24377A_0519, EcE24377A_2584, EcE24377A_3045, EcE24377A_4970, EcE24377A_4352, MetaCyc_GH7P_4330_MONOMER, EcE24377A_3198, MetaCyc_GH7P_3181_MONOMER, MetaCyc_GH7P_2783_MONOMER, EcE24377A_2438, MetaCyc_GH7P_2421_MONOMER, EcE24377A_0361, MetaCyc_GH7P_359_MONOMER, EcE24377A_2459, EcE24377A_0962, MetaCyc_GH7P_956_MONOMER, EcE24377A_4809, MetaCyc_GH7P_2342_MONOMER, EcE24377A_0188, EcE24377A_0221, EcE24377A_0507, EcE24377A_0666, EcE24377A_1220, EcE24377A_2071, EcE24377A_4211, EcE24377A_4382, EcE24377A_4830, EcE24377A_4967, EcE24377A_4141, EcE24377A_3298, MetaCyc_GH7P_4118_MONOMER, EcE24377A_1219, EcE24377A_1387, MetaCyc_GH7P_1377_MONOMER, EcE24377A_4983, EcE24377A_4981, MetaCyc_GH7P_4960_MONOMER, EcE24377A_3147, MetaCyc_GH7P_3130_MONOMER, MetaCyc_GH7P_1210_MONOMER, EcE24377A_2463, EcE24377A_1484, MetaCyc_GH7P_1472_MONOMER, EcE24377A_3085, EcE24377A_4783, MetaCyc_GH7P_1967_MONOMER, EcE24377A_1125, EcE24377A_1130, MetaCyc_GH7P_1121_MONOMER, EcE24377A_1129, MetaCyc_GH7P_1120_MONOMER, EcE24377A_1748, EcE24377A_1126, MetaCyc_GH7P_1117_MONOMER, EcE24377A_1128, EcE24377A_1127, EcE24377A_2462, MetaCyc_GH7P_2425_MONOMER

Subsystem: Pyrimidine metabolism